One subsystem of AGORA 1.03 Gordonia rubripertincta NBRC 101908, a genome-scale metabolic model of Gordonia rubripertincta NBRC 101908: 15 reactions and 33 genes.

- ATP + 5-Phospho-alpha-D-ribose 1-diphosphate → Diphosphate + 1-(5-Phosphoribosyl)-ATP in the cytosol. ATP phosphoribosyltransferase (EC 2.4.2.17), encoded by 1077975.4.peg.1325 or 1077975.4.peg.3841.
- H2O + 1-(5-Phosphoribosyl)-ATP → H+ + Diphosphate + 1-(5-Phosphoribosyl)-AMP in the cytosol. phosphoribosyl-ATP pyrophosphatase (EC 3.6.1.31), encoded by g.23931.CDS.3604 and g.23931.CDS.1539.
- H2O + 1-(5-Phosphoribosyl)-AMP → 1-(5-Phosphoribosyl)-5-[(5-phosphoribosylamino)methylideneamino]imidazole-4-carboxamide in the cytosol. phosphoribosyl-AMP cyclohydrolase (EC 3.5.4.19), encoded by g.23931.CDS.3604 and g.23931.CDS.1539.
- 1-(5-Phosphoribosyl)-5-[(5-phosphoribosylamino)methylideneamino]imidazole-4-carboxamide ⇌ 5-[(5-phospho-1-deoxyribulos-1-ylamino)methylideneamino]-1-(5-phosphoribosyl)imidazole-4-carboxamide in the cytosol. 1-(5-phosphoribosyl)-5-[(5-phosphoribosylamino)methylideneamino)imidazole-4-carboxamide isomerase (EC 5.3.1.16), encoded by g.23931.CDS.1905.
- L-glutamine + 5-[(5-phospho-1-deoxyribulos-1-ylamino)methylideneamino]-1-(5-phosphoribosyl)imidazole-4-carboxamide → 5-Amino-1-(5-Phospho-D-ribosyl)imidazole-4-carboxamide + D-erythro-1-(Imidazol-4-yl)glycerol 3-phosphate + L-glutamate(1-) + H+ in the cytosol. Imidazole-glycerol-3-phosphate synthase (EC 2.4.2.-, 4.1.3.-, 4.3.2.), encoded by 1077975.4.peg.1327.
- D-erythro-1-(Imidazol-4-yl)glycerol 3-phosphate → H2O + 3-(Imidazol-4-yl)-2-oxopropyl phosphate in the cytosol. imidazoleglycerol-phosphate dehydratase (EC 4.2.1.19), encoded by 1077975.4.peg.1328.
- 2-Oxoglutarate + L-Histidinol phosphate ⇌ L-glutamate(1-) + 3-(Imidazol-4-yl)-2-oxopropyl phosphate in the cytosol. Histidinol-phosphate aminotransferase (EC 2.6.1.9), encoded by 1077975.4.peg.1329.
- N-Formimidoyl-L-glutamate + H2O + H+ → Formamide + L-glutamate(1-) in the cytosol. formimidoylglutamase (EC 3.5.3.8), encoded by g.23931.CDS.4347.
- H2O + L-Histidinol phosphate → L-Histidinol + phosphate in the cytosol. histidinol-phosphatase (EC 3.1.3.15), encoded by 1077975.4.peg.1324 or 1077975.4.peg.2423.
- H2O + L-Histidinol + 2 NAD+ → 3 H+ + L-histidine + 2 NADH in the cytosol. histidinol dehydrogenase (EC 1.1.1.23), encoded by 1077975.4.peg.1330 or 1077975.4.peg.3842.
- H+ + L-histidine → CO2 + histamium in the cytosol. Histidine Decarboxylase (EC 4.1.1.22, 4.1.1.28), encoded by g.23931.CDS.550.
- L-Histidinol + NAD+ ⇌ H+ + L-Histidinal + NADH in the cytosol. L-histidinol:NAD+ oxidoreductase, encoded by g.23931.CDS.1402 or g.23931.CDS.1402.
- H2O + L-Histidinal + NAD+ → 2 H+ + L-histidine + NADH in the cytosol. L-histidinal:NAD+ oxidoreductase, encoded by g.23931.CDS.1402 or g.23931.CDS.1402.
- H2O + imidazole-4-acetaldehyde + NAD+ → 2 H+ + imidazol-4-ylacetate + NADH in the cytosol. Imidazole Acetaldeyde Dehydrogenase (EC 1.2.1.3), encoded by g.23931.CDS.2676 or g.23931.CDS.3321 or g.23931.CDS.2413 or g.23931.CDS.3195 or g.23931.CDS.3607 or g.23931.CDS.4257 or g.23931.CDS.4695 or g.23931.CDS.3524 or g.23931.CDS.1812 or g.23931.CDS.3733 or g.23931.CDS.4250 or g.23931.CDS.3345 or g.23931.CDS.1051 or g.23931.CDS.949 or g.23931.CDS.1394 or g.23931.CDS.1893.
- H2O + Indole-3-acetamide → indole-3-acetate + Ammonium in the cytosol. iad[c] amidohydrolase, encoded by g.23931.CDS.197 or g.23931.CDS.918.

Subsystem: Histidine metabolism